Folate Metabolism in Bacillus subtilis subsp. subtilis str. 168
Subsystem of Mergem of iYO844 translated to bigg (mergem v1.1.0) (felipeg210303/B.-subtilis-FBA), a genome-scale metabolic model of Bacillus subtilis subsp. subtilis str. 168. It holds 7 reactions and 8 genes.
The model file names no subsystems; reactions are grouped by the subsystem or pathway that their identifiers have in BiGG, VMH, KEGG or MetaCyc, so a group may be only a fragment of its pathway.

- 2 Amino 4 hydroxy 6 hydroxymethyl 7 8 dihydropteridine diphosphate + 4-Aminobenzoate → Dihydropteroate + Diphosphate in the cytosol. Dihydropteroate synthase (EC 2.5.1.15), encoded by folP.
- Folate + NADPH ⇌ 7,8-Dihydrofolate + NADP+ in the cytosol. Folate reductase (EC 1.5.1.3), encoded by dfrA.
- Glycolaldehyde + H2O + NAD+ → Glycolate + 2 H+ + NADH in the cytosol. Glycolaldehyde dehydrogenase (EC 1.2.1.21), encoded by aldY or aldX or dhaS.
- 5,10-Methylenetetrahydrofolate + NADP+ ⇌ 5,10-Methenyltetrahydrofolate + NADPH in the cytosol. Methylenetetrahydrofolate dehydrogenase (NADP) (EC 1.5.1.5), encoded by folD.
- H2O + 5,10-Methenyltetrahydrofolate ⇌ 10-Formyltetrahydrofolate + H+ in the cytosol. Methenyltetrahydrofolate cyclohydrolase (EC 3.5.4.9, 1.5.1.15), encoded by folD.
- 10-Formyltetrahydrofolate + H2O → Formate + H+ + 5,6,7,8-Tetrahydrofolate in the cytosol. Formyltetrahydrofolate deformylase (EC 3.5.1.10), encoded by purU.
- 2 H+ + 5,10-Methylenetetrahydrofolate + NADPH → 5-Methyltetrahydrofolate + NADP+ in the cytosol. 5 10 methylenetetrahydrofolatereductase  NADPH (EC 1.5.1.20), encoded by samT.

Genes: folP, dfrA, aldY, aldX, dhaS, purU, folD, samT